Pathway: Sulfur cycle - Erysipelothrix piscisicarius
KEGG pathway eri01320
Organism: Erysipelothrix piscisicarius (Prokaryotes > Bacteria > other Bacillota > Erysipelothrix)
The steps and any description are KEGG's general ones. This genome's genes are matched to them by orthology.
Class: Pathway map

[Reactions]
* Hydrogen sulfide => L-Cysteine. O-Acetyl-L-serine + Hydrogen sulfide <=> L-Cysteine + Acetate (R00897, EC 2.5.1.47). Catalysed by cysteine synthase: cysK (EEI45_07460).

[Modules complete in this genome]
* Cysteine biosynthesis, serine => cysteine (M00021)
